KBase model GCF_000175215.2: Synthesis and degradation of ketone bodies
Organism: Asticcacaulis excentricus CB 48
3 reactions and 7 genes.
The model file names no subsystems; reactions are grouped by the subsystem or pathway that their identifiers have in BiGG, VMH, KEGG or MetaCyc, so a group may be only a fragment of its pathway.

- NAD + (R)-3-Hydroxybutanoate ⇌ NADH + H+ + Acetoacetate in the cytosol. (R)-3-Hydroxybutanoate:NAD+ oxidoreductase (EC 1.1.1.30), encoded by ASTEX_RS17040 and ASTEX_RS09785.
- Succinyl-CoA + Acetoacetate ⇌ Succinate + Acetoacetyl-CoA in the cytosol. succinyl-CoA:acetoacetate CoA-transferase (EC 2.8.3.5), encoded by (ASTEX_RS07570 and ASTEX_RS17030) or (ASTEX_RS07565 and ASTEX_RS17035).
- HMG-CoA ⇌ Acetyl-CoA + Acetoacetate in the cytosol. (S)-3-hydroxy-3-methylglutaryl-CoA acetoacetate-lyase (acetyl-CoA-forming) (EC 4.1.3.4), encoded by ASTEX_RS10085.

Genes: ASTEX_RS07570, ASTEX_RS17030, ASTEX_RS07565, ASTEX_RS17035, ASTEX_RS17040, ASTEX_RS09785, ASTEX_RS10085